"Transport" in an organism or community that the file does not name
Subsystem of iPfu, Genome-scale metabolic model of Pyrococcus furiosus Strain DSM 3638 (zhanglab/GEM-iPfu), a genome-scale metabolic model of an organism or community that the file does not name. It holds 77 reactions and 132 genes.

1. Autoinducer-2 export
   AI-2 [extracellular space] <-> AI-2 [cytosol]
   Genes: PF1585 and PF1106

2. Ferrous iron Transport
   H2O [cytosol] + GTP [cytosol] + Ferrous ion (2+) [extracellular space] -> Phosphate [cytosol] + GDP [cytosol] + Ferrous ion (2+) [cytosol]
   Genes: PF1763 and PF0998 and PF0114 and PF0857 and PF1177 and PF1495

3. Maltose ABC transport system
   H2O [cytosol] + ATP [cytosol] + Maltose [extracellular space] -> ADP [cytosol] + Phosphate [cytosol] + Maltose [cytosol]
   Genes: PF1741 and PF1740 and PF1739
   Evidence: PMID 11115105

4. Phosphate ABC transporter
   H2O [cytosol] + ATP [cytosol] + Phosphate [extracellular space] -> ADP [cytosol] + 2 Phosphate [cytosol]
   Genes: PF1003 and PF1006 and PF1007 and PF1008

5. ATP phosphohydrolase (tungstate-importing via ABC system)
   H2O [cytosol] + ATP [cytosol] + Tungstenate [extracellular space] -> ADP [cytosol] + Phosphate [cytosol] + Tungstenate [cytosol]
   Genes: PF1522 and PF1467 and PF0082 and PF0081 and PF0080

6. Chloride transport
   Chloride [extracellular space] <-> Chloride [cytosol]
   Note: "Gene association for former Chloride transporter clc was incorrect, this reaction was added to allow chloride import for trace metabolites"

7. Cystein transporter
   L-Cysteine (Cys-L) [cytosol] <-> L-Cysteine (Cys-L) [extracellular space]

8. Magnesium transport
   Magnesium [extracellular space] <-> Magnesium [cytosol]
   Note: "PF1157 is the MgtE type, and PF2036 is the CorA type, but the reaction formulation should be the same"

9. Pyruvate transporter
   Pyruvate (Pyr) [cytosol] <-> Pyruvate (Pyr) [extracellular space]

10. sulfur transporter (unknown)
   Sulfur [cytosol] <-> Sulfur [extracellular space]
   Evidence: PMID 26234734

11. Trehalose ABC transport system
   H2O [cytosol] + ATP [cytosol] + alpha,alpha-Trehalose [extracellular space] -> ADP [cytosol] + Phosphate [cytosol] + alpha,alpha-Trehalose [cytosol]
   Genes: PF1741 and PF1740 and PF1739
   Evidence: PMID 11115105

12. Ampicillin and other drug transport via ABC system
   H2O [cytosol] + ATP [cytosol] + Ampicillin [extracellular space] -> ADP [cytosol] + Phosphate [cytosol] + Ampicillin [cytosol]
   Genes: PF1655 and PF1654

13. Arthrofactin transport via ABC system
   H2O [cytosol] + ATP [cytosol] + Arthrofactin [extracellular space] -> ADP [cytosol] + Phosphate [cytosol] + Arthrofactin [cytosol]
   Genes: PF1238

14. Aspartate dipeptide transport system
   H2O [cytosol] + ATP [cytosol] + aspartate dipeptide [extracellular space] -> ADP [cytosol] + Phosphate [cytosol] + aspartate dipeptide [cytosol]
   Genes: PF0194 and PF0193 and PF0192 and PF0191

15. Beta-glucoside transport via ABC system
   H2O [cytosol] + ATP [cytosol] + Liquiritin [extracellular space] -> ADP [cytosol] + Phosphate [cytosol] + Liquiritin [cytosol]
   Genes: PF1211 and PF1210

16. Glycine betaine transport system
   H2O [cytosol] + ATP [cytosol] + Glycine betaine [extracellular space] -> ADP [cytosol] + Phosphate [cytosol] + Glycine betaine [cytosol]
   Genes: (PF1412 and PF1411) or (PF0194 and PF0193 and PF0192 and PF0191)

17. Calcium transport via MscS
   Calcium [cytosol] <-> Calcium [extracellular space]
   Genes: PF0816 and PF0412

18. Cellobiose transport via ABC system (CbtABCDF)
   H2O [cytosol] + ATP [cytosol] + Cellobiose [extracellular space] -> ADP [cytosol] + Phosphate [cytosol] + Cellobiose [cytosol]
   Genes: PF1213 and PF1212 and PF1211 and PF1210 and PF1209
   Evidence: PMID 11489849

19. Cellopentaose transport via ABC system (CbtABCDF)
   H2O [cytosol] + ATP [cytosol] + Cellopentaose [extracellular space] -> ADP [cytosol] + Phosphate [cytosol] + Cellopentaose [cytosol]
   Genes: PF1213 and PF1212 and PF1211 and PF1210 and PF1209
   Evidence: PMID 11489849

20. Cellotetraose transport via ABC system (CbtABCDF)
   H2O [cytosol] + ATP [cytosol] + Cellotetraose [extracellular space] -> ADP [cytosol] + Phosphate [cytosol] + Cellotetraose [cytosol]
   Genes: PF1213 and PF1212 and PF1211 and PF1210 and PF1209
   Evidence: PMID 11489849

21. Cellotriose transport via ABC system (CbtABCDF)
   H2O [cytosol] + ATP [cytosol] + Cellotriose [extracellular space] -> ADP [cytosol] + Phosphate [cytosol] + Cellotriose [cytosol]
   Genes: PF1213 and PF1212 and PF1211 and PF1210 and PF1209
   Evidence: PMID 11489849

22. Chitin transporter via ABC subsystem
   H2O [cytosol] + ATP [cytosol] + Chitin(n=4) [extracellular space] <-> ADP [cytosol] + Phosphate [cytosol] + Chitin(n=4) [cytosol]
   Genes: (PF1213 or PF0361) and (PF1212 or PF0360) and PF0359 and PF0358 and PF0357
   Evidence: PMID 15136574

23. Cholesterol transport via ABC system
   H2O [cytosol] + ATP [cytosol] + Cholesterol [extracellular space] -> ADP [cytosol] + Phosphate [cytosol] + Cholesterol [cytosol]
   Genes: PF0006 and PF0005

24. Ciprofloxacin export via MOP
   Sodium [extracellular space] + Ciprofloxacin [cytosol] -> Sodium [cytosol] + Ciprofloxacin [extracellular space]
   Genes: PF0783

25. Cobalt transport via ABC system
   H2O [cytosol] + ATP [cytosol] + Cobalt ion [cytosol] -> ADP [cytosol] + Phosphate [cytosol] + Cobalt ion [extracellular space]
   Genes: PF0529 and PF0528
   Note: "Co2+ can also be Ni2+"

26. Corrinoid protein transport via ABC system
   H2O [cytosol] + ATP [cytosol] + Co(I) corrinoid protein [extracellular space] -> ADP [cytosol] + Phosphate [cytosol] + Co(I) corrinoid protein [cytosol]
   Genes: PF1774

27. Copper transport via ABC system
   H2O [cytosol] + ATP [cytosol] + Copper [extracellular space] -> ADP [cytosol] + Phosphate [cytosol] + Copper [cytosol]
   Genes: PF0279 and PF0278

28. Copper/Silver P-ATPase transport
   H2O [cytosol] + ATP [cytosol] + Copper [extracellular space] + Silver [cytosol] -> ADP [cytosol] + Phosphate [cytosol] + Copper [cytosol] + Silver [extracellular space]
   Genes: PF0740

29. Multidrug transport via ABC - cycloheximide
   H2O [cytosol] + ATP [cytosol] + Cycloheximide [extracellular space] -> ADP [cytosol] + Phosphate [cytosol] + Cycloheximide [cytosol]
   Genes: PF1012 and PF1011
   Note: "substrate can be multiple other drugs"

30. Enterochelin transport via ABC system
   H2O [cytosol] + ATP [cytosol] + Enterochelin [extracellular space] -> ADP [cytosol] + Phosphate [cytosol] + Enterochelin [cytosol]
   Genes: PF0744

31. iron (III) transport via ABC system
   H2O [cytosol] + ATP [cytosol] + Ferric ion, (Fe3+) [extracellular space] -> ADP [cytosol] + Phosphate [cytosol] + Ferric ion, (Fe3+) [cytosol]
   Genes: PF0503 and PF0502 and PF0910 and PF0909

32. iron (III) dicitrate transport via ABC system
   H2O [cytosol] + ATP [cytosol] + 2 Citrate [extracellular space] + Ferric ion, (Fe3+) [extracellular space] -> ADP [cytosol] + Phosphate [cytosol] + 2 Citrate [cytosol] + Ferric ion, (Fe3+) [cytosol]
   Genes: PF0909 and PF0910 and PF0911

33. Gentiobiose transport via ABC system (CbtABCDF)
   H2O [cytosol] + ATP [cytosol] + Gentiobiose [extracellular space] -> ADP [cytosol] + Phosphate [cytosol] + Gentiobiose [cytosol]
   Genes: PF1213 and PF1212 and PF1211 and PF1210 and PF1209
   Evidence: PMID 11489849

34. Glutathione transport via ABC system
   H2O [cytosol] + ATP [cytosol] + Glutathione [cytosol] -> ADP [cytosol] + Phosphate [cytosol] + Glutathione [extracellular space]
   Genes: PF1410 and PF1409 and PF1408

35. Na+/glutamate symport
   L-Glutamic acid (Glu-L) [extracellular space] + Sodium [extracellular space] -> L-Glutamic acid (Glu-L) [cytosol] + Sodium [cytosol]
   Genes: PF1469

36. GTP transport via ABC system
   H2O [cytosol] + GTP [extracellular space] -> Phosphate [cytosol] + GDP [cytosol]
   Genes: PF1695 and PF1698 and PF1697
   Note: "can also be ATP, 2-Deoxyguanosine, ITP, or XTP"

37. ABC-2 transporter with Hopene
   H2O [cytosol] + ATP [cytosol] + Diploptene [extracellular space] -> ADP [cytosol] + Phosphate [cytosol] + Diploptene [cytosol]
   Genes: PF0922

38. Laminaribiose transport via ABC system (CbtABCDF)
   H2O [cytosol] + ATP [cytosol] + Laminaribiose [extracellular space] -> ADP [cytosol] + Phosphate [cytosol] + Laminaribiose [cytosol]
   Genes: PF1213 and PF1212 and PF1211 and PF1210 and PF1209
   Evidence: PMID 11489849

39. MAnnose transport via ABC system
   H2O [cytosol] + ATP [cytosol] + D-Mannose [extracellular space] -> ADP [cytosol] + Phosphate [cytosol] + D-Mannose [cytosol]
   Genes: PF1001 and PF1000

40. Methylthioadenosine transport via ABC system
   H2O [cytosol] + ATP [cytosol] + 5-Methylthioadenosine [extracellular space] -> ADP [cytosol] + Phosphate [cytosol] + 5-Methylthioadenosine [cytosol]
   Genes: PF0068

41. Methionine dipeptide transport system
   H2O [cytosol] + ATP [cytosol] + methionine dipeptide [extracellular space] -> ADP [cytosol] + Phosphate [cytosol] + methionine dipeptide [cytosol]
   Genes: PF0194 and PF0193 and PF0192 and PF0191

42. Manganese transport via ABC system
   H2O [cytosol] + ATP [cytosol] + Manganese (2+) [extracellular space] -> ADP [cytosol] + Phosphate [cytosol] + Manganese (2+) [cytosol]
   Genes: PF0895 and PF0373 and PF1780 and PF1779

43. molybdate transport via ABC system
   H2O [cytosol] + ATP [cytosol] + Molybdate [extracellular space] -> ADP [cytosol] + Phosphate [cytosol] + Molybdate [cytosol]
   Genes: PF1970 and PF1933 and PF1519 and PF0116 and PF0082 and PF0081 and PF0080

44. Multidrug efflux transport with Moxifloxacin
   Sodium [cytosol] + Moxifloxacin [extracellular space] -> Sodium [extracellular space] + Moxifloxacin [cytosol]
   Genes: PF1354 and PF0782

45. Nickel uptake via ABC system
   H2O [cytosol] + ATP [cytosol] + Nickel(2+) [extracellular space] -> ADP [cytosol] + Phosphate [cytosol] + Nickel(2+) [cytosol]
   Genes: PF0531
   Note: "Ni2+ can also be Co2+"

46. Oleandomycin transport via ABC system
   H2O [cytosol] + ATP [cytosol] + Oleandomycin [extracellular space] -> ADP [cytosol] + Phosphate [cytosol] + Oleandomycin [cytosol]
   Genes: PF0036

47. Polyamine ABC transporter
   H2O [cytosol] + ATP [cytosol] + Polyamine [extracellular space] -> ADP [cytosol] + Phosphate [cytosol] + Polyamine [cytosol]
   Genes: PF0852 and PF1750 and PF1520

48. Proline dipeptide transport system
   H2O [cytosol] + ATP [cytosol] + proline dipeptide [extracellular space] -> ADP [cytosol] + Phosphate [cytosol] + proline dipeptide [cytosol]
   Genes: PF0194 and PF0193 and PF0192 and PF0191

49. Riboflavin transport
   Riboflavin [extracellular space] -> Riboflavin [cytosol]
   Genes: PF0163

50. Sulfate tranporter via ABC subsystem
   H2O [cytosol] + ATP [cytosol] + Sulfate [extracellular space] -> ADP [cytosol] + Phosphate [cytosol] + Sulfate [cytosol]
   Genes: PF0082 and PF0081 and PF0080

51. Sophorose transport via ABC system (CbtABCDF)
   H2O [cytosol] + ATP [cytosol] + Sophorose [extracellular space] -> ADP [cytosol] + Phosphate [cytosol] + Sophorose [cytosol]
   Genes: PF1213 and PF1212 and PF1211 and PF1210 and PF1209
   Evidence: PMID 11489849

52. Sulfite transport via TDT
   Sulfite [cytosol] -> Sulfite [extracellular space]
   Genes: PF2061 and PF1888 and PF1887

53. Thiamin transport via ABC system
   H2O [cytosol] + ATP [cytosol] + Thiamine [extracellular space] -> ADP [cytosol] + Phosphate [cytosol] + Thiamine [cytosol]
   Genes: PF1751 and PF1518

54. Tricarboxylate Transporter
   Pyrrolo-quinoline quinone (PQQ) [extracellular space] + Sodium [extracellular space] -> Pyrrolo-quinoline quinone (PQQ) [cytosol] + Sodium [cytosol]
   Genes: PF0106

55. Inorganic phosphate transporter
   Phosphate [extracellular space] + Proton (H+) [extracellular space] -> Phosphate [cytosol] + Proton (H+) [cytosol]
   Genes: PF1178 and PF1020

56. The K+ Transporter (Trk) Family
   Proton (H+) [extracellular space] + potassium [extracellular space] <-> Proton (H+) [cytosol] + potassium [cytosol]
   Genes: PF0175 and PF1856

57. small neutral amino acid transporter, SnatA (Alanine)
   L-Alanine (Ala-L) [cytosol] + Proton (H+) [cytosol] <-> L-Alanine (Ala-L) [extracellular space] + Proton (H+) [extracellular space]
   Genes: PF0745
   Evidence: PMID 12761179

58. Alanine symporter via AGCS
   L-Alanine (Ala-L) [extracellular space] + Sodium [extracellular space] -> L-Alanine (Ala-L) [cytosol] + Sodium [cytosol]
   Genes: PF0514
   Evidence: PMID 10926494

59. Auxin efflux carrier
   Proton (H+) [extracellular space] + Acremoauxin A [cytosol] -> Proton (H+) [cytosol] + Acremoauxin A [extracellular space]
   Genes: PF0449

60. Biotin uptake
   Proton (H+) [extracellular space] + Biotin [extracellular space] <-> Proton (H+) [cytosol] + Biotin [cytosol]
   Genes: PF1677

61. Colistin transport via MFS
   Proton (H+) [extracellular space] + Colistin sodium methanesulfonate [extracellular space] <-> Proton (H+) [cytosol] + Colistin sodium methanesulfonate [cytosol]
   Genes: PF1350 and PF0981 and PF0826 and PF0698 and PF0697 and PF0606 and PF0443
   Note: "H+ can also be Na+"

62. Fructose transport via MFS
   Proton (H+) [extracellular space] + D-Fructose [extracellular space] <-> Proton (H+) [cytosol] + D-Fructose [cytosol]
   Genes: PF1799
   Note: "H+ can also be Na+"

63. Galactose transport via DMT
   Proton (H+) [extracellular space] + D-Galactose [extracellular space] <-> Proton (H+) [cytosol] + D-Galactose [cytosol]
   Genes: PF1775
   Note: "H+ can also be Na+"

64. Small neutral amino acid transporter, SnatA (Glycine)
   L-Glycine (Gly-L) [cytosol] + Proton (H+) [cytosol] <-> L-Glycine (Gly-L) [extracellular space] + Proton (H+) [extracellular space]
   Genes: PF0745
   Evidence: PMID 12761179

65. Choline uptake transporter
   Proton (H+) [extracellular space] + Choline [extracellular space] -> Proton (H+) [cytosol] + Choline [cytosol]
   Genes: PF1144

66. Lactose transport via MFS
   Proton (H+) [extracellular space] + Lactose [extracellular space] <-> Proton (H+) [cytosol] + Lactose [cytosol]
   Genes: PF0947 and PF0945
   Note: "H+ can also be Na+; lactose can also be glucose"

67. Sodium-proton transport via CPA3
   2 Proton (H+) [cytosol] + Sodium [extracellular space] <-> 2 Proton (H+) [extracellular space] + Sodium [cytosol]
   Genes: PF2032 or (PF1153 and PF1152 and PF1151 and PF1150 and PF1149 and PF1148 and PF1147)
   Evidence: PMID 34484150
   Note: "Na+ can be K+ or Li+. Revised to used two protons based on pmid:34484150"

68. Cytosine transport via NCS1
   Proton (H+) [extracellular space] + Cytosine [extracellular space] -> Proton (H+) [cytosol] + Cytosine [cytosol]
   Genes: PF1336

69. Multidrug efflux via Major Facilitator with Quinolone
   Proton (H+) [extracellular space] + Quinolin-2-ol [extracellular space] <-> Proton (H+) [cytosol] + Quinolin-2-ol [cytosol]
   Genes: PF0143 and PF0140
   Note: "H+ can also be Na+"

70. small neutral amino acid transporter, SnatA (Alanine)
   L-Serine (Ser-L) [cytosol] + Proton (H+) [cytosol] -> L-Serine (Ser-L) [extracellular space] + Proton (H+) [extracellular space]
   Genes: PF0745
   Evidence: PMID 12761179

71. L-glutamate transport via proton symport
   L-Glutamic acid (Glu-L) [extracellular space] + Proton (H+) [extracellular space] -> L-Glutamic acid (Glu-L) [cytosol] + Proton (H+) [cytosol]
   Genes: PF0520 or PF1469

72. small neutral amino acid transporter, SnatA (Alanine)
   Proton (H+) [cytosol] + L-Threonine (Thr-L) [cytosol] <-> Proton (H+) [extracellular space] + L-Threonine (Thr-L) [extracellular space]
   Genes: PF0745
   Evidence: PMID 12761179

73. Methylamine transport via DMT
   Proton (H+) [extracellular space] + Methylamine [extracellular space] -> Proton (H+) [cytosol] + Methylamine [cytosol]
   Genes: PF2043 and PF1671 and PF1371 and PF0486 and PF0371

74. Sucrose transport via MFS
   Proton (H+) [extracellular space] + Sucrose [extracellular space] -> Proton (H+) [cytosol] + Sucrose [cytosol]
   Genes: PF2002
   Note: "H+ can also be Na+"

75. Tetracycline transport via RND
   Proton (H+) [extracellular space] + Tetracycline [cytosol] -> Proton (H+) [cytosol] + Tetracycline [extracellular space]
   Genes: PF0262

76. Uric acid transport via ABC system
   Proton (H+) [extracellular space] + Urate [extracellular space] -> Proton (H+) [cytosol] + Urate [cytosol]
   Genes: PF1240

77. zinc transport out via antiport
   Zinc [cytosol] + Proton (H+) [extracellular space] + potassium [extracellular space] -> Zinc [extracellular space] + Proton (H+) [cytosol] + potassium [cytosol]
   Genes: PF0558

Genes: PF1585, PF1106, PF1763, PF0998, PF0114, PF0857, PF1177, PF1495, PF1741, PF1740, PF1739, PF1178, PF1020, PF1003, PF1006, PF1007, PF1008, PF1522, PF1467, PF0082, PF0081, PF0080, PF0175, PF1856, PF0514, PF0745, PF1655, PF1654, PF1238, PF0194, PF0193, PF0192, PF0191, PF0449, PF1211, PF1210, PF1412, PF1411, PF1677, PF0816, PF0412, PF1213, PF1212, PF1209, PF0361, PF0360, PF0359, PF0358, PF0357, PF1144, PF0006, PF0005, PF0783, PF0529, PF0528, PF1350, PF0981, PF0826, PF0698, PF0697, PF0606, PF0443, PF1774, PF0279, PF0278, PF0740, PF1012, PF1011, PF1336, PF0744, PF0503, PF0502, PF0910, PF0909, PF0911, PF1799, PF1775, PF1410, PF1409, PF1408, PF0520, PF1469, PF1695, PF1698, PF1697, PF0922, PF0947, PF0945, PF1001, PF1000, PF0068, PF2043, PF1671, PF1371, PF0486, PF0371, PF0895, PF0373, PF1780, PF1779, PF1970, PF1933, PF1519, PF0116, PF1354, PF0782, PF2032, PF1153, PF1152, PF1151, PF1150, PF1149, PF1148, PF1147, PF0531, PF0036, PF0852, PF1750, PF1520, PF0143, PF0140, PF0163, PF2002, PF2061, PF1888, PF1887, PF0262, PF1751, PF1518, PF0106, PF1240, PF0558